A KEGG organism pathway
Organism: Mycobacterium intracellulare subsp. yongonense (Prokaryotes > Bacteria > Actinomycetota > Mycobacterium)
Projected from a reference pathway through KEGG orthologs, so not all of it need apply to this organism.

## Reactions
* sn-Glycerol 3-phosphate => 1-Acyl-sn-glycerol 3-phosphate. sn-Glycerol 3-phosphate + Acyl-CoA <=> 1-Acyl-sn-glycerol 3-phosphate + CoA (R00851, EC 2.3.1.15). Catalysed by glycerol-3-phosphate O-acyltransferase: OEM_15550, OEM_29860.
* 1-Acyl-sn-glycerol 3-phosphate => Phosphatidate. Phosphatidate + CoA <=> 1-Acyl-sn-glycerol 3-phosphate + Acyl-CoA (R02241, EC 2.3.1.51). Catalysed by 1-acyl-sn-glycerol-3-phosphate acyltransferase: OEM_20700.
* 1,2-Diacyl-sn-glycerol => Triacylglycerol. Triacylglycerol + CoA <=> 1,2-Diacyl-sn-glycerol + Acyl-CoA (R02251, EC 2.3.1.20). Catalysed by wax synthase / diacylglycerol O-acyltransferase: OEM_06380, OEM_26940, OEM_03220, OEM_17390, OEM_48890, OEM_31610, OEM_15530, OEM_40820; diacylglycerol O-acyltransferase / trehalose O-mycolyltransferase / mycolyltransferase Ag85: OEM_50320, OEM_02280, OEM_24970.
* 1-Acylglycerol => Glycerol. 1-Acylglycerol + H2O <=> Glycerol + Fatty acid (R01351, EC 3.1.1.23). Catalysed by acylglycerol lipase: OEM_49300.
* sn-Glycerol 3-phosphate => Glycerol. sn-Glycerol 3-phosphate + H2O <=> Glycerol + Orthophosphate (R00841, EC 3.1.3.21). Catalysed by glycerol-1-phosphatase: OEM_28440.
* Glycerol => sn-Glycerol 3-phosphate. ATP + Glycerol <=> ADP + sn-Glycerol 3-phosphate (R00847, EC 2.7.1.30). Catalysed by glycerol kinase: OEM_03710.
* 1,2-Diacyl-sn-glycerol => Phosphatidate. ATP + 1,2-Diacyl-sn-glycerol <=> ADP + Phosphatidate (R02240, EC 2.7.1.107). Catalysed by diacylglycerol kinase (ATP): OEM_19600.
* D-Glyceraldehyde <=> D-Glycerate. D-Glyceraldehyde + NAD+ + H2O <=> D-Glycerate + NADH + H+ (R01752, EC 1.2.1.3). Catalysed by aldehyde dehydrogenase (NAD+): OEM_48810, OEM_49910, OEM_50510, OEM_06140, OEM_16600, OEM_08170, OEM_11970, OEM_12640, OEM_16940, OEM_34260, OEM_27130, OEM_15090.
* D-Glycerate => 2-Phospho-D-glycerate. D-Glycerate + ATP <=> 2-Phospho-D-glycerate + ADP (R08572, EC 2.7.1.165). Catalysed by glycerate 2-kinase: OEM_20460.
* Glycerol <=> D-Glyceraldehyde. Glycerol + NADP+ <=> D-Glyceraldehyde + NADPH + H+ (R01041, EC 1.1.1.2). Catalysed by alcohol dehydrogenase (NADP+): OEM_38010.

The pathway described above: Glycerolipid metabolism - Mycobacterium intracellulare subsp. yongonense
KEGG pathway myo00561
Class: Metabolism > Lipid metabolism
